# Biosynthesis of nucleotide sugars - Thermochaetoides thermophila
KEGG pathway cthr01250
Organism: Thermochaetoides thermophila (Eukaryotes > Fungi > Ascomycetes > Sordariomycetes)
The steps and any description are KEGG's general ones. This genome's genes are matched to them by orthology.
Class: Pathway map

## UDP-GlcNAc biosynthesis, eukaryotes, Fru-6P => UDP-GlcNAc (module M00892, complete in this genome)
Step 1: D-Fructose 6-phosphate => D-Glucosamine 6-phosphate. L-Glutamine + D-Fructose 6-phosphate <=> L-Glutamate + D-Glucosamine 6-phosphate (R00768, EC 2.6.1.16). Catalysed by glutamine---fructose-6-phosphate transaminase (isomerizing): CTHT_0003740.
Step 2: D-Glucosamine 6-phosphate => N-Acetyl-D-glucosamine 6-phosphate. Acetyl-CoA + D-Glucosamine 6-phosphate <=> CoA + N-Acetyl-D-glucosamine 6-phosphate (R02058, EC 2.3.1.4). Catalysed by glucosamine-phosphate N-acetyltransferase: CTHT_0011460.
Step 3: N-Acetyl-D-glucosamine 6-phosphate <=> N-Acetyl-alpha-D-glucosamine 1-phosphate (R08193, EC 5.4.2.3). Catalysed by phosphoacetylglucosamine mutase: CTHT_0052760.
Step 4: N-Acetyl-alpha-D-glucosamine 1-phosphate => UDP-N-acetyl-alpha-D-glucosamine. UTP + N-Acetyl-alpha-D-glucosamine 1-phosphate <=> Diphosphate + UDP-N-acetyl-alpha-D-glucosamine (R00416, EC 2.7.7.23). Catalysed by UDP-N-acetylglucosamine/UDP-N-acetylgalactosamine diphosphorylase: CTHT_0058610.

## UDP-Glc biosynthesis, Glc => UDP-Glc (module M00549, complete in this genome)
Step 1: alpha-D-Glucose => alpha-D-Glucose 6-phosphate. ATP + alpha-D-Glucose <=> ADP + alpha-D-Glucose 6-phosphate (R01786, EC 2.7.1.1). Catalysed by hexokinase: CTHT_0014980, CTHT_0041180, CTHT_0057190.
Step 2: alpha-D-Glucose 6-phosphate => D-Glucose 1-phosphate. D-Glucose 1-phosphate <=> alpha-D-Glucose 6-phosphate (R00959, EC 5.4.2.2). Catalysed by phosphoglucomutase: CTHT_0010310.
Step 3: D-Glucose 1-phosphate => UDP-glucose. UTP + D-Glucose 1-phosphate <=> Diphosphate + UDP-glucose (R00289, EC 2.7.7.9). Catalysed by UTP--glucose-1-phosphate uridylyltransferase: CTHT_0053750.

## GDP-Man biosynthesis, Man => GDP-Man (module M01015, complete in this genome)
Step 1: D-Mannose => D-Mannose 6-phosphate. ATP + D-Mannose <=> ADP + D-Mannose 6-phosphate (R01326, EC 2.7.1.1). Catalysed by hexokinase: CTHT_0014980, CTHT_0041180, CTHT_0057190.
Step 2: D-Mannose 6-phosphate <=> D-Mannose 1-phosphate (R01818, EC 5.4.2.8). Catalysed by phosphomannomutase: CTHT_0053830.
Step 3: D-Mannose 1-phosphate => GDP-mannose. GTP + D-Mannose 1-phosphate <=> Diphosphate + GDP-mannose (R00885, EC 2.7.7.13). Catalysed by mannose-1-phosphate guanylyltransferase: CTHT_0042260, CTHT_0063970.

## UDP-Gal biosynthesis, Gal => UDP-Gal (module M00554, complete in this genome)
Step 1: alpha-D-Galactose => alpha-D-Galactose 1-phosphate. ATP + alpha-D-Galactose <=> ADP + alpha-D-Galactose 1-phosphate (R01092, EC 2.7.1.6). Catalysed by galactokinase: CTHT_0031320.
Step 2: alpha-D-Galactose 1-phosphate => UDP-alpha-D-galactose. UDP-glucose + alpha-D-Galactose 1-phosphate <=> D-Glucose 1-phosphate + UDP-alpha-D-galactose (R00955, EC 2.7.7.12). Catalysed by UDPglucose--hexose-1-phosphate uridylyltransferase: CTHT_0036240.

## UDP-L-Rha biosynthesis, UDP-Glc => UDP-L-Rha (module M01021, partly present)
Step 1: UDP-glucose => UDP-4-dehydro-6-deoxy-D-glucose. Reaction R00293. No gene is listed for this step.
Step 2: UDP-4-dehydro-6-deoxy-D-glucose <=> UDP-4-keto-rhamnose (R08704, EC 1.1.1.-, 5.1.3.-). Catalysed by 3,5-epimerase/4-reductase: CTHT_0047820.
Step 3: UDP-4-keto-rhamnose => UDP-L-rhamnose. UDP-4-keto-rhamnose + NADPH + H+ <=> UDP-L-rhamnose + NADP+ (R08705, EC 1.1.1.-). Catalysed by 3,5-epimerase/4-reductase: CTHT_0047820.

## Further reactions
D-Fructose 6-phosphate <=> D-Mannose 6-phosphate. D-Mannose 6-phosphate <=> D-Fructose 6-phosphate (R00772, EC 5.3.1.8). Catalysed by mannose-6-phosphate isomerase: CTHT_0040500.
N-Acetyl-alpha-D-galactosamine 1-phosphate => UDP-N-acetyl-D-galactosamine. UTP + N-Acetyl-alpha-D-galactosamine 1-phosphate <=> Diphosphate + UDP-N-acetyl-D-galactosamine (R10183, EC 2.7.7.83). Catalysed by UDP-N-acetylglucosamine/UDP-N-acetylgalactosamine diphosphorylase: CTHT_0058610.
UDP-glucose => UDP-glucuronate. UDP-glucose + H2O + 2 NAD+ <=> UDP-glucuronate + 2 NADH + 2 H+ (R00286, EC 1.1.1.22). Catalysed by UDPglucose 6-dehydrogenase: CTHT_0021980.
myo-Inositol => D-Glucuronate. myo-Inositol + Oxygen <=> D-Glucuronate + H2O (R01184, EC 1.13.99.1). Catalysed by inositol oxygenase: CTHT_0050540.
UDP-glucose <=> UDP-alpha-D-galactose (R00291, EC 5.1.3.2). Catalysed by UDP-glucose 4-epimerase: CTHT_0037640.
alpha-D-Glucose 6-phosphate <=> D-Fructose 6-phosphate (R13199, EC 5.3.1.9). Catalysed by glucose-6-phosphate isomerase: CTHT_0035120.
D-Fructose => D-Fructose 6-phosphate. ATP + D-Fructose <=> ADP + D-Fructose 6-phosphate (R00760, EC 2.7.1.1). Catalysed by hexokinase: CTHT_0014980, CTHT_0041180, CTHT_0057190.
D-Glucosamine => D-Glucosamine 6-phosphate. ATP + D-Glucosamine <=> ADP + D-Glucosamine 6-phosphate (R01961, EC 2.7.1.1). Catalysed by hexokinase: CTHT_0014980, CTHT_0041180, CTHT_0057190.

## Modules complete in this genome
UDP-Glc biosynthesis, Glc => UDP-Glc (M00549)
UDP-Gal biosynthesis, Gal => UDP-Gal (M00554)
UDP-GlcNAc biosynthesis, eukaryotes, Fru-6P => UDP-GlcNAc (M00892)
UDP-Galf biosynthesis, UDP-Glc => UDP-Galf (M01004)
GDP-Man biosynthesis, Man => GDP-Man (M01015)
GDP-Man biosynthesis, Fru-6P => GDP-Man (M01000)
